# Biosynthesis of secondary metabolites - Octopus bimaculoides (California two-spot octopus) (part 1 of 2)
KEGG pathway obi01110
Organism: Octopus bimaculoides (California two-spot octopus) (Eukaryotes > Animals > other Protostomes > Mollusks)
Projected from a reference pathway through KEGG orthologs, so not all of it need apply to this organism.
Class: Pathway map

[Heme biosynthesis, animals and fungi, glycine => heme (module M00868, complete in this genome)]
1) Glycine <=> 5-Aminolevulinate. Succinyl-CoA + Glycine <=> 5-Aminolevulinate + CoA + CO2 (R00830, EC 2.3.1.37). Catalysed by 5-aminolevulinate synthase: 106877209.
2) 5-Aminolevulinate <=> Porphobilinogen. 2 5-Aminolevulinate <=> Porphobilinogen + 2 H2O (R00036, EC 4.2.1.24). Catalysed by porphobilinogen synthase: 106870329.
3) Porphobilinogen <=> Hydroxymethylbilane. 4 Porphobilinogen + H2O <=> Hydroxymethylbilane + 4 Ammonia (R00084, EC 2.5.1.61). Catalysed by hydroxymethylbilane synthase: 106880242.
4) Hydroxymethylbilane <=> Uroporphyrinogen III. Hydroxymethylbilane <=> Uroporphyrinogen III + H2O (R03165, EC 4.2.1.75). Catalysed by uroporphyrinogen-III synthase: 106868329.
5) Uroporphyrinogen III <=> Coproporphyrinogen III. Uroporphyrinogen III <=> Coproporphyrinogen III + 4 CO2 (R03197, EC 4.1.1.37). Catalysed by uroporphyrinogen decarboxylase: 106868090.
6) Coproporphyrinogen III <=> Protoporphyrinogen IX. Coproporphyrinogen III + Oxygen <=> Protoporphyrinogen IX + 2 CO2 + 2 H2O (R03220, EC 1.3.3.3). Catalysed by coproporphyrinogen III oxidase: 106870177.
7) Protoporphyrinogen IX <=> Protoporphyrin. Protoporphyrinogen IX + 3 Oxygen <=> Protoporphyrin + 3 Hydrogen peroxide (R03222, EC 1.3.3.4). Catalysed by protoporphyrinogen/coproporphyrinogen III oxidase: 106873258.
8) Protoporphyrin <=> Heme. Protoporphyrin + Fe2+ <=> Heme + 2 H+ (R00310, EC 4.98.1.1). Catalysed by protoporphyrin/coproporphyrin ferrochelatase: 106873668.

[C5 isoprenoid biosynthesis, mevalonate pathway (module M00095, complete in this genome)]
1) Acetyl-CoA <=> Acetoacetyl-CoA. 2 Acetyl-CoA <=> CoA + Acetoacetyl-CoA (R00238, EC 2.3.1.16, 2.3.1.9). Catalysed by acetyl-CoA C-acetyltransferase: 106867347, 106875380; acetyl-CoA acyltransferase 2: 106867910; acetyl-CoA acyltransferase: 106883267.
2) Acetoacetyl-CoA + Acetyl-CoA <=> (S)-3-Hydroxy-3-methylglutaryl-CoA. (S)-3-Hydroxy-3-methylglutaryl-CoA + CoA <=> Acetyl-CoA + H2O + Acetoacetyl-CoA (R01978, EC 2.3.3.10). Catalysed by hydroxymethylglutaryl-CoA synthase: 106870583.
3) (S)-3-Hydroxy-3-methylglutaryl-CoA <=> (R)-Mevalonate. (R)-Mevalonate + CoA + 2 NADP+ <=> (S)-3-Hydroxy-3-methylglutaryl-CoA + 2 NADPH + 2 H+ (R02082, EC 1.1.1.34). Catalysed by hydroxymethylglutaryl-CoA reductase (NADPH): 106880618.
4) (R)-Mevalonate <=> (R)-5-Phosphomevalonate. ATP + (R)-Mevalonate <=> ADP + (R)-5-Phosphomevalonate (R02245, EC 2.7.1.36). Catalysed by mevalonate kinase: 106873600.
5) (R)-5-Phosphomevalonate <=> (R)-5-Diphosphomevalonate. ATP + (R)-5-Phosphomevalonate <=> ADP + (R)-5-Diphosphomevalonate (R03245, EC 2.7.4.2). Catalysed by phosphomevalonate kinase: 106882065.
6) (R)-5-Diphosphomevalonate <=> Isopentenyl diphosphate. ATP + (R)-5-Diphosphomevalonate <=> ADP + Orthophosphate + Isopentenyl diphosphate + CO2 (R01121, EC 4.1.1.33). Catalysed by diphosphomevalonate decarboxylase: 106870866.
7) Isopentenyl diphosphate <=> Dimethylallyl diphosphate (R01123, EC 5.3.3.2). Catalysed by isopentenyl-diphosphate Delta-isomerase: 106879292.

[C10-C20 isoprenoid biosynthesis, non-plant eukaryotes (module M00367, complete in this genome)]
1) Dimethylallyl diphosphate + Isopentenyl diphosphate <=> Geranyl diphosphate. Dimethylallyl diphosphate + Isopentenyl diphosphate <=> Diphosphate + Geranyl diphosphate (R01658, EC 2.5.1.1). Catalysed by farnesyl diphosphate synthase: 106877226; geranylgeranyl diphosphate synthase, type III: 106872435.
2) Geranyl diphosphate + Isopentenyl diphosphate <=> trans,trans-Farnesyl diphosphate. Geranyl diphosphate + Isopentenyl diphosphate <=> Diphosphate + trans,trans-Farnesyl diphosphate (R02003, EC 2.5.1.10). Catalysed by farnesyl diphosphate synthase: 106877226; geranylgeranyl diphosphate synthase, type III: 106872435.
3) trans,trans-Farnesyl diphosphate + Isopentenyl diphosphate <=> Geranylgeranyl diphosphate. trans,trans-Farnesyl diphosphate + Isopentenyl diphosphate <=> Diphosphate + Geranylgeranyl diphosphate (R02061, EC 2.5.1.29). Catalysed by geranylgeranyl diphosphate synthase, type III: 106872435.

[Photorespiration (module M00532, partly present)]
1) D-Ribulose 1,5-bisphosphate <=> 2-Phosphoglycolate + 3-Phospho-D-glycerate. Reaction R03140. No gene is listed for this step.
2) 2-Phosphoglycolate <=> Glycolate. 2-Phosphoglycolate + H2O <=> Glycolate + Orthophosphate (R01334, EC 3.1.3.18). Catalysed by phosphoglycolate phosphatase: 106870490.
3) Glycolate + Oxygen <=> Glyoxylate + Hydrogen peroxide. Reaction R00475. No gene is listed for this step.
4) Hydrogen peroxide <=> Oxygen. 2 Hydrogen peroxide <=> Oxygen + 2 H2O (R00009, EC 1.11.1.6). Catalysed by catalase: 106878775.
5) From the product of step 3: Glyoxylate + L-Glutamate <=> 2-Oxoglutarate + Glycine. Glycine + 2-Oxoglutarate <=> Glyoxylate + L-Glutamate (R00372, EC 2.6.1.44). Catalysed by alanine-glyoxylate transaminase / (R)-3-amino-2-methylpropionate-pyruvate transaminase: 106882838.
  Alternative to step 5: Glyoxylate => Glycine. L-Alanine + Glyoxylate <=> Pyruvate + Glycine (R00369, EC 2.6.1.44). Catalysed by alanine-glyoxylate transaminase / (R)-3-amino-2-methylpropionate-pyruvate transaminase: 106882838.
6) Glycine <=> L-Serine. 5,10-Methylenetetrahydrofolate + Glycine + H2O <=> Tetrahydrofolate + L-Serine (R00945, EC 2.1.2.1). Catalysed by glycine hydroxymethyltransferase: 106870603, 106879889.
7) L-Serine + Glyoxylate <=> Hydroxypyruvate + Glycine. Reaction R00588. No gene is listed for this step.
8) Hydroxypyruvate <=> D-Glycerate. D-Glycerate + NAD+ <=> Hydroxypyruvate + NADH + H+ (R01388, EC 1.1.1.81). Catalysed by glyoxylate/hydroxypyruvate reductase: 106873317, 106874184, 106880959. Alternatively: D-Glycerate + NADP+ <=> Hydroxypyruvate + NADPH + H+ (R01392, EC 1.1.1.79, 1.1.1.81). Catalysed by glyoxylate/hydroxypyruvate reductase: 106873317, 106874184, 106880959.
9) D-Glycerate <=> 3-Phospho-D-glycerate. Reaction R01514. No gene is listed for this step.
10) From the product of step 7: Glycine <=> Ammonia. Glycine + Tetrahydrofolate + NAD+ <=> 5,10-Methylenetetrahydrofolate + Ammonia + CO2 + NADH + H+ (R01221, EC 1.4.1.27). Catalysed by glycine cleavage system P protein (glycine dehydrogenase): 106880430; dihydrolipoyl dehydrogenase: 106870829; glycine cleavage system T protein (aminomethyltransferase): 106871168; glycine cleavage system H protein: 106871511.

[Ornithine-ammonia cycle (module M00978, partly present)]
1) Ammonia <=> L-Glutamine. ATP + L-Glutamate + Ammonia <=> ADP + Orthophosphate + L-Glutamine (R00253, EC 6.3.1.2). Catalysed by glutamine synthetase: 106875608.
2) L-Glutamine <=> Carbamoyl phosphate. 2 ATP + L-Glutamine + HCO3- + H2O <=> 2 ADP + Orthophosphate + L-Glutamate + Carbamoyl phosphate (R00575, EC 6.3.5.5). Catalysed by carbamoyl-phosphate synthase / aspartate carbamoyltransferase / dihydroorotase: 106882594.
3) Carbamoyl phosphate <=> L-Citrulline. Carbamoyl phosphate + L-Ornithine <=> Orthophosphate + L-Citrulline (R01398, EC 2.1.3.3). Catalysed by ornithine carbamoyltransferase: 106879359.
4) L-Citrulline <=> N-(L-Arginino)succinate. ATP + L-Citrulline + L-Aspartate <=> AMP + Diphosphate + N-(L-Arginino)succinate (R01954, EC 6.3.4.5). Catalysed by argininosuccinate synthase: 106881508.
5) N-(L-Arginino)succinate <=> L-Arginine. N-(L-Arginino)succinate <=> Fumarate + L-Arginine (R01086, EC 4.3.2.1). Catalysed by argininosuccinate lyase: 106872110, 106874899.
6) L-Arginine <=> CO2 + Ammonia. Reaction R13308. No gene is listed for this step.

[Glyoxylate cycle (module M00012, partly present)]
1) Acetyl-CoA + Oxaloacetate <=> Citrate. Citrate + CoA <=> Acetyl-CoA + H2O + Oxaloacetate (R00351, EC 2.3.3.1). Catalysed by citrate synthase: 106875646.
2) Citrate <=> cis-Aconitate. Citrate <=> cis-Aconitate + H2O (R01325, EC 4.2.1.3). Catalysed by aconitate hydratase: 106870033, 106876434.
3) cis-Aconitate <=> Isocitrate. Isocitrate <=> cis-Aconitate + H2O (R01900, EC 4.2.1.3). Catalysed by aconitate hydratase: 106870033, 106876434.
4) Isocitrate <=> Glyoxylate. Reaction R00479. No gene is listed for this step.
5) Acetyl-CoA + Glyoxylate => (S)-Malate. Reaction R00472 or R00473 then R10612. No gene is listed for this step.
6) (S)-Malate <=> Oxaloacetate. (S)-Malate + NAD+ <=> Oxaloacetate + NADH + H+ (R00342, EC 1.1.1.37). Catalysed by malate dehydrogenase: 106879647; malate dehydrogenase: 106872209.

[Further reactions]
  5-Dehydroavenasterol <=> Isofucosterol (R07487, EC 1.3.1.21). Catalysed by 7-dehydrocholesterol reductase: 106876505.
  5-Dehydroepisterol <=> 24-Methylenecholesterol (R07492, EC 1.3.1.21). Catalysed by 7-dehydrocholesterol reductase: 106876505.
  4,4-Dimethyl-5alpha-cholesta-8,14,24-trien-3beta-ol <=> 14-Demethyllanosterol. 14-Demethyllanosterol + NADP+ <=> 4,4-Dimethyl-5alpha-cholesta-8,14,24-trien-3beta-ol + NADPH + H+ (R05639, EC 1.3.1.70). Catalysed by Delta14-sterol reductase (lamin-B receptor): 106880238, 106880897.
  OPC8-CoA <=> trans-2-Enoyl-OPC8-CoA. OPC8-CoA + FAD <=> trans-2-Enoyl-OPC8-CoA + FADH2 (R07888, EC 1.3.3.6). Catalysed by acyl-CoA oxidase: 106871617, 106883939.
  OPC6-CoA <=> trans-2-Enoyl-OPC6-CoA. OPC6-CoA + FAD <=> trans-2-Enoyl-OPC6-CoA + FADH2 (R07892, EC 1.3.3.6). Catalysed by acyl-CoA oxidase: 106871617, 106883939.
  OPC4-CoA <=> trans-2-Enoyl-OPC4-CoA. OPC4-CoA + FAD <=> trans-2-Enoyl-OPC4-CoA + FADH2 (R07896, EC 1.3.3.6). Catalysed by acyl-CoA oxidase: 106871617, 106883939.
  4-Coumarate <=> p-Coumaroyl-CoA. ATP + 4-Coumarate + CoA <=> AMP + Diphosphate + p-Coumaroyl-CoA (R01616, EC 6.2.1.12). Catalysed by 4-coumarate--CoA ligase: 106877149.
  3-Methyl-2-oxobutanoic acid <=> L-Valine. L-Valine + 2-Oxoglutarate <=> 3-Methyl-2-oxobutanoic acid + L-Glutamate (R01214, EC 2.6.1.42). Catalysed by branched-chain amino acid aminotransferase: 106879281.
  (S)-3-Methyl-2-oxopentanoic acid <=> L-Isoleucine. L-Isoleucine + 2-Oxoglutarate <=> (S)-3-Methyl-2-oxopentanoic acid + L-Glutamate (R02199, EC 2.6.1.42). Catalysed by branched-chain amino acid aminotransferase: 106879281.
  L-Glutamate <=> L-Glutamyl-tRNA(Glu). tRNA(Glu) + L-Glutamate + ATP <=> L-Glutamyl-tRNA(Glu) + Diphosphate + AMP (R05578, EC 6.1.1.17). Catalysed by glutamyl-tRNA synthetase: 106874708; bifunctional glutamyl/prolyl-tRNA synthetase: 106868415.
  Riboflavin <=> FMN. ATP + Riboflavin <=> ADP + FMN (R00549, EC 2.7.1.26). Catalysed by riboflavin kinase: 106881446.
  FMN <=> FAD. ATP + FMN <=> Diphosphate + FAD (R00161, EC 2.7.7.2). Catalysed by FAD synthetase: 106877219.
  4-Hydroxybenzoate + all-trans-Polyprenyl diphosphate <=> 4-Hydroxy-3-polyprenylbenzoate. all-trans-Polyprenyl diphosphate + 4-Hydroxybenzoate <=> 4-Hydroxy-3-polyprenylbenzoate + Diphosphate (R05000, EC 2.5.1.39). Catalysed by 4-hydroxybenzoate polyprenyltransferase: 106868154.
  2-Methoxy-6-all-trans-polyprenyl-1,4-benzoquinol <=> 5-Methoxy-2-methyl-3-(all-trans-polyprenyl)benzene-1,4-diol. S-Adenosyl-L-methionine + 2-Methoxy-6-all-trans-polyprenyl-1,4-benzoquinol <=> S-Adenosyl-L-homocysteine + 5-Methoxy-2-methyl-3-(all-trans-polyprenyl)benzene-1,4-diol (R09737, EC 2.1.1.201). Catalysed by 2-methoxy-6-polyprenyl-1,4-benzoquinol methylase: 106876763.
  5-Methoxy-2-methyl-3-(all-trans-polyprenyl)benzene-1,4-diol <=> 3-Demethylubiquinol. 5-Methoxy-2-methyl-3-(all-trans-polyprenyl)benzene-1,4-diol + Reduced acceptor + Oxygen <=> 3-Demethylubiquinol + Acceptor + H2O (R12067, EC 1.14.99.60). Catalysed by 3-demethoxyubiquinol 3-hydroxylase: 106883686.
  D-Fructose 6-phosphate <=> D-Mannose 6-phosphate. D-Mannose 6-phosphate <=> D-Fructose 6-phosphate (R00772, EC 5.3.1.8). Catalysed by mannose-6-phosphate isomerase: 106868451.
  D-Mannose 6-phosphate <=> D-Mannose 1-phosphate (R01818, EC 5.4.2.8). Catalysed by phosphomannomutase: 106878409.
  D-Mannose 1-phosphate <=> GDP-mannose. GTP + D-Mannose 1-phosphate <=> Diphosphate + GDP-mannose (R00885, EC 2.7.7.13). Catalysed by mannose-1-phosphate guanylyltransferase: 106870705, 106883859.
  L-Galactose <=> L-Galactono-1,4-lactone. L-Galactose + NAD+ <=> L-Galactono-1,4-lactone + NADH + H+ (R07675, EC 1.1.1.122). Catalysed by D-threo-aldose 1-dehydrogenase: 106876893.
  L-Methionine <=> S-Adenosyl-L-methionine. Orthophosphate + Diphosphate + S-Adenosyl-L-methionine <=> ATP + L-Methionine + H2O (R00177, EC 2.5.1.6). Catalysed by S-adenosylmethionine synthetase: 106877844, 106883082.
  Phosphoenolpyruvate <=> 3-Phosphonopyruvate (R00661, EC 5.4.2.9). Catalysed by phosphoenolpyruvate phosphomutase: 106868978.
  3-Phosphonopyruvate <=> Phosphonoacetaldehyde. 3-Phosphonopyruvate <=> Phosphonoacetaldehyde + CO2 (R04053, EC 4.1.1.82). Catalysed by phosphonopyruvate decarboxylase: 106874397.
  L-Tryptophan <=> Tryptamine. L-Tryptophan <=> Tryptamine + CO2 (R00685, EC 4.1.1.105, 4.1.1.28). Catalysed by aromatic-L-amino-acid/L-tryptophan decarboxylase: 106872848, 106872850, 106872852.
  Amylose <=> Starch (R02110, EC 2.4.1.18). Catalysed by 1,4-alpha-glucan branching enzyme: 106871134.
  L-Aspartate <=> beta-Alanine. L-Aspartate <=> beta-Alanine + CO2 (R00489, EC 4.1.1.11). Catalysed by sulfinoalanine decarboxylase / aspartate 1-decarboxylase: 106868322.
  dTDP-glucose <=> dTDP-4-oxo-6-deoxy-D-glucose. dTDP-glucose <=> dTDP-4-oxo-6-deoxy-D-glucose + H2O (R06513, EC 4.2.1.46). Catalysed by dTDP-glucose 4,6-dehydratase: 106881531.
  Phenylpyruvate <=> L-Phenylalanine. L-Phenylalanine + 2-Oxoglutarate <=> Phenylpyruvate + L-Glutamate (R00694, EC 2.6.1.1, 2.6.1.5). Catalysed by tyrosine aminotransferase: 106871819; aspartate aminotransferase, cytoplasmic: 106871193; aspartate aminotransferase, mitochondrial: 106871279.
  O-Acetyl-L-serine + Hydrogen sulfide <=> L-Cysteine. O-Acetyl-L-serine + Hydrogen sulfide <=> L-Cysteine + Acetate (R00897, EC 2.5.1.47). Catalysed by cysteine synthase: 106876675.
  trans,trans-Farnesyl diphosphate <=> ditrans,polycis-Polyprenyl diphosphate. trans,trans-Farnesyl diphosphate + n Isopentenyl diphosphate <=> ditrans,polycis-Polyprenyl diphosphate + n Diphosphate (R05556, EC 2.5.1.87). Catalysed by ditrans,polycis-polyprenyl diphosphate synthase: 106875357; dehydrodolichyl diphosphate syntase complex subunit NUS1: 106872942.
  trans,trans-Farnesyl diphosphate <=> all-trans-Decaprenyl diphosphate. trans,trans-Farnesyl diphosphate + 7 Isopentenyl diphosphate <=> all-trans-Decaprenyl diphosphate + 7 Diphosphate (R09249, EC 2.5.1.91). Catalysed by decaprenyl-diphosphate synthase subunit 1: 106871948; decaprenyl-diphosphate synthase subunit 2: 106877306.
  trans,trans-Farnesyl diphosphate <=> S-Farnesyl protein. trans,trans-Farnesyl diphosphate + Protein-cysteine <=> S-Farnesyl protein + Diphosphate (R09844, EC 2.5.1.58). Catalysed by protein farnesyltransferase subunit beta: 106879051; protein farnesyltransferase/geranylgeranyltransferase type-1 subunit alpha: 106867415.
  S-Farnesyl protein <=> Protein C-terminal S-farnesyl-L-cysteine. S-Farnesyl protein + H2O <=> Protein C-terminal S-farnesyl-L-cysteine + Peptide (R09845, EC 3.4.24.84, 3.4.22.-). Catalysed by intramembrane prenyl-peptidase: 106884353.
  Protein C-terminal S-farnesyl-L-cysteine <=> Protein C-terminal S-farnesyl-L-cysteine methyl ester. S-Adenosyl-L-methionine + Protein C-terminal S-farnesyl-L-cysteine <=> S-Adenosyl-L-homocysteine + Protein C-terminal S-farnesyl-L-cysteine methyl ester (R04496, EC 2.1.1.100). Catalysed by protein-S-isoprenylcysteine O-methyltransferase: 106868383.
  Farnesylcysteine <=> 2-trans,6-trans-Farnesal. Farnesylcysteine + Oxygen + H2O <=> 2-trans,6-trans-Farnesal + L-Cysteine + Hydrogen peroxide (R09562, EC 1.8.3.5, 1.8.3.6). Catalysed by prenylcysteine oxidase / farnesylcysteine lyase: 106883316.
  Acyl-carrier protein + Malonyl-CoA <=> Malonyl-[acyl-carrier protein]. Malonyl-CoA + Acyl-carrier protein <=> CoA + Malonyl-[acyl-carrier protein] (R01626, EC 2.3.1.39). Catalysed by [acyl-carrier-protein] S-malonyltransferase: 106879014.
  Acetyl-CoA + Oxaloacetate <=> Citrate. ATP + Citrate + CoA <=> ADP + Orthophosphate + Acetyl-CoA + Oxaloacetate (R00352, EC 2.3.3.8). Catalysed by ATP citrate (pro-S)-lyase: 106879485.
  Acetyl-CoA <=> Malonyl-CoA. ATP + Acetyl-CoA + HCO3- <=> ADP + Orthophosphate + Malonyl-CoA (R00742, EC 6.4.1.2). Catalysed by acetyl-CoA carboxylase / biotin carboxylase 1: 106879448.
  Acetaldehyde <=> Acetate. Acetaldehyde + NAD+ + H2O <=> Acetate + NADH + H+ (R00710, EC 1.2.1.3). Catalysed by aldehyde dehydrogenase (NAD+): 106868785, 106872010, 106875588, 106876776; aldehyde dehydrogenase family 9 member A1: 106875644; aldehyde dehydrogenase family 7 member A1: 106871909.
  Acetate <=> Acetyl-CoA. ATP + Acetate + CoA <=> AMP + Diphosphate + Acetyl-CoA (R00235, EC 6.2.1.1). Catalysed by acetyl-CoA synthetase: 106871585, 106874874.
  Propanoyl-CoA + Acetyl-CoA <=> 2-Methylacetoacetyl-CoA. Propanoyl-CoA + Acetyl-CoA <=> CoA + 2-Methylacetoacetyl-CoA (R00927, EC 2.3.1.16). Catalysed by acetyl-CoA acyltransferase 2: 106867910; acetyl-CoA acyltransferase: 106883267.
  cis-beta-D-Glucosyl-2-hydroxycinnamate <=> cis-2-Hydroxycinnamate. cis-beta-D-Glucosyl-2-hydroxycinnamate + H2O <=> cis-2-Hydroxycinnamate + D-Glucose (R04998, EC 3.2.1.21). Catalysed by beta-glucosidase: 106879386.
  trans-Cinnamate <=> Cinnamoyl-CoA. ATP + trans-Cinnamate + CoA <=> AMP + Diphosphate + Cinnamoyl-CoA (R02255, EC 6.2.1.12). Catalysed by 4-coumarate--CoA ligase: 106877149.
  Very-long-chain acyl-CoA + Malonyl-CoA <=> Very-long-chain 3-oxoacyl-CoA. Very-long-chain acyl-CoA + Malonyl-CoA <=> Very-long-chain 3-oxoacyl-CoA + CO2 + CoA (R10825, EC 2.3.1.199). Catalysed by elongation of very long chain fatty acids protein 6: 106883414; elongation of very long chain fatty acids protein 4: 106879253; elongation of very long chain fatty acids protein 7: 106871442, 106871573.
  Malonyl-CoA <=> Dodecanoyl-[acyl-carrier protein]. Malonyl-CoA + Acetyl-CoA <=> Dodecanoyl-[acyl-carrier protein] (R11671). Catalysed by [acyl-carrier-protein] S-malonyltransferase: 106879014.
  4-Hydroxybenzoate + all-trans-Nonaprenyl diphosphate <=> 3-Nonaprenyl-4-hydroxybenzoate. all-trans-Nonaprenyl diphosphate + 4-Hydroxybenzoate <=> Diphosphate + 3-Nonaprenyl-4-hydroxybenzoate (R07273, EC 2.5.1.39). Catalysed by 4-hydroxybenzoate polyprenyltransferase: 106868154.
  (9Z,12Z,15Z)-Octadecatrienoic acid <=> Stearidonic acid. (9Z,12Z,15Z)-Octadecatrienoic acid + Reduced acceptor + Oxygen <=> Stearidonic acid + Acceptor + 2 H2O (R07861, EC 1.14.19.-). Catalysed by acyl-CoA 6-desaturase (Delta-6 desaturase): 106867675.
  L-Aspartate <=> Oxaloacetate. L-Aspartate + 2-Oxoglutarate <=> Oxaloacetate + L-Glutamate (R00355, EC 2.6.1.1). Catalysed by aspartate aminotransferase, cytoplasmic: 106871193; aspartate aminotransferase, mitochondrial: 106871279.
  Pyruvate <=> Phosphoenolpyruvate. ATP + Pyruvate <=> ADP + Phosphoenolpyruvate (R00200, EC 2.7.1.40). Catalysed by pyruvate kinase: 106876437, 106876445.
  Pyruvate <=> Acetyl-CoA. Pyruvate + CoA + NAD+ <=> Acetyl-CoA + CO2 + NADH + H+ (R00209, EC 1.2.1.104). Catalysed by pyruvate dehydrogenase E1 component subunit alpha: 106877487; pyruvate dehydrogenase E1 component subunit beta: 106879672; dihydrolipoyl dehydrogenase: 106870829; pyruvate dehydrogenase E2 component (dihydrolipoyllysine-residue acetyltransferase): 106879952, 106883148.
  Oxaloacetate <=> Phosphoenolpyruvate. GTP + Oxaloacetate <=> GDP + Phosphoenolpyruvate + CO2 (R00431, EC 4.1.1.32). Catalysed by phosphoenolpyruvate carboxykinase (GTP): 106868970.
  Oxaloacetate <=> Phosphoenolpyruvate. ITP + Oxaloacetate <=> IDP + Phosphoenolpyruvate + CO2 (R00726, EC 4.1.1.32). Catalysed by phosphoenolpyruvate carboxykinase (GTP): 106868970.
  Caffeate <=> Caffeoyl-CoA. ATP + Caffeate + CoA <=> AMP + Diphosphate + Caffeoyl-CoA (R01943, EC 6.2.1.12). Catalysed by 4-coumarate--CoA ligase: 106877149.
  Ferulate <=> Feruloyl-CoA. ATP + Ferulate + CoA <=> AMP + Diphosphate + Feruloyl-CoA (R02194, EC 6.2.1.12). Catalysed by 4-coumarate--CoA ligase: 106877149.
  Sinapyl alcohol <=> Syringyl lignin (R03919, EC 1.11.1.7). Catalysed by peroxiredoxin 6: 106882799.
  Sinapate <=> Sinapoyl-CoA. ATP + Sinapate + CoA <=> AMP + Diphosphate + Sinapoyl-CoA (R02221, EC 6.2.1.12). Catalysed by 4-coumarate--CoA ligase: 106877149.
  5-Hydroxyferulic acid <=> 5-Hydroxyferuloyl-CoA. 5-Hydroxyferulic acid + CoA + ATP <=> 5-Hydroxyferuloyl-CoA + AMP + Diphosphate (R06583, EC 6.2.1.12). Catalysed by 4-coumarate--CoA ligase: 106877149.
  3,4-Dihydroxy-L-phenylalanine <=> Dopamine. 3,4-Dihydroxy-L-phenylalanine <=> Dopamine + CO2 (R02080, EC 4.1.1.28). Catalysed by aromatic-L-amino-acid/L-tryptophan decarboxylase: 106872848, 106872850, 106872852.
  Dopamine <=> 3,4-Dihydroxyphenylacetaldehyde. Dopamine + H2O + Oxygen <=> 3,4-Dihydroxyphenylacetaldehyde + Ammonia + Hydrogen peroxide (R04300, EC 1.4.3.4). Catalysed by monoamine oxidase: 106869901, 106875270, 106881277.
  L-Tyrosine <=> 3,4-Dihydroxy-L-phenylalanine. L-Tyrosine + Oxygen <=> 3,4-Dihydroxy-L-phenylalanine + H2O (R00731, EC 1.14.18.1). Catalysed by tyrosinase: 106867101, 106875468.
  L-Tyrosine <=> 3-(4-Hydroxyphenyl)pyruvate. L-Tyrosine + 2-Oxoglutarate <=> 3-(4-Hydroxyphenyl)pyruvate + L-Glutamate (R00734, EC 2.6.1.1, 2.6.1.5). Catalysed by tyrosine aminotransferase: 106871819; aspartate aminotransferase, cytoplasmic: 106871193; aspartate aminotransferase, mitochondrial: 106871279.
  L-Tyrosine <=> Tyramine. L-Tyrosine <=> Tyramine + CO2 (R00736, EC 4.1.1.28). Catalysed by aromatic-L-amino-acid/L-tryptophan decarboxylase: 106872848, 106872850, 106872852.
  Tyramine <=> Dopamine. Tyramine + Oxygen + NADH + H+ <=> Dopamine + NAD+ + H2O (R02383, EC 1.14.18.1). Catalysed by tyrosinase: 106867101, 106875468.
  L-Tyrosine <=> 3,4-Dihydroxy-L-phenylalanine. L-Tyrosine + Tetrahydrobiopterin + Oxygen <=> 3,4-Dihydroxy-L-phenylalanine + 4a-Hydroxytetrahydrobiopterin (R07212, EC 1.14.16.2). Catalysed by tyrosine 3-monooxygenase: 106871451.
  Coniferyl alcohol <=> Guaiacyl lignin (R02596, EC 1.11.1.7). Catalysed by peroxiredoxin 6: 106882799.
  4-Coumaryl alcohol <=> p-Hydroxyphenyl lignin (R04007, EC 1.11.1.7). Catalysed by peroxiredoxin 6: 106882799.
  Menaquinone <=> Menaquinol. Menaquinone + H+ + NADH <=> Menaquinol + NAD+ (R02964, EC 1.6.5.2). Catalysed by NAD(P)H dehydrogenase (quinone): 106878090.
  Menaquinol <=> 2,3-Epoxymenaquinone. 2,3-Epoxymenaquinone + Gla protein + H2O <=> Menaquinol + Gla protein precursor + CO2 + Oxygen (R09991, EC 4.1.1.90). Catalysed by vitamin K-dependent gamma-carboxylase: 106881997.
  Menaquinone <=> 2,3-Epoxymenaquinone. 2,3-Epoxymenaquinone + Dithiothreitol <=> Menaquinone + Oxidized dithiothreitol + H2O (R09992, EC 1.17.4.4). Catalysed by vitamin-K-epoxide reductase (warfarin-sensitive): 106870276, 106877249.
  Phylloquinol <=> Phylloquinone. Phylloquinone + NADH + H+ <=> Phylloquinol + NAD+ (R03816, EC 1.6.5.2). Catalysed by NAD(P)H dehydrogenase (quinone): 106878090.
  Phylloquinone <=> Vitamin K1 epoxide. Phylloquinone + Oxidized dithiothreitol + H2O <=> Vitamin K1 epoxide + Dithiothreitol (R03511, EC 1.17.4.4). Catalysed by vitamin-K-epoxide reductase (warfarin-sensitive): 106870276, 106877249.
  Phylloquinol <=> Vitamin K1 epoxide. Gla protein + Vitamin K1 epoxide + H2O <=> Gla protein precursor + Phylloquinol + CO2 + Oxygen (R05144, EC 4.1.1.90). Catalysed by vitamin K-dependent gamma-carboxylase: 106881997.
  L-Histidine <=> Histamine. L-Histidine <=> Histamine + CO2 (R01167, EC 4.1.1.22). Catalysed by histidine decarboxylase: 106868611.
  L-Glutamate <=> 2-Oxoglutarate. 2 L-Glutamate + NAD+ <=> L-Glutamine + 2-Oxoglutarate + NADH + H+ (R00093, EC 1.4.1.14). Catalysed by glutamate synthase (NADH): 106883777.
  2-Oxoglutarate <=> Succinyl-CoA. 2-Oxoglutarate + CoA + NAD+ <=> Succinyl-CoA + CO2 + NADH + H+ (R08549, EC 1.2.1.105). Catalysed by 2-oxoglutarate dehydrogenase E1 component: 106874395; dihydrolipoyl dehydrogenase: 106870829; 2-oxoglutarate dehydrogenase E2 component (dihydrolipoamide succinyltransferase): 106878908.
  L-Glutamate <=> L-Glutamyl 5-phosphate. ATP + L-Glutamate <=> ADP + L-Glutamyl 5-phosphate (R00239, EC 2.7.2.11). Catalysed by delta-1-pyrroline-5-carboxylate synthetase: 106872175.
  L-Glutamate <=> N-Acetyl-L-glutamate. Acetyl-CoA + L-Glutamate <=> CoA + N-Acetyl-L-glutamate (R00259, EC 2.3.1.1). Catalysed by N-acetylglutamate synthase: 106870038.
  Uroporphyrinogen I <=> Coproporphyrinogen I. Uroporphyrinogen I <=> Coproporphyrinogen I + 4 CO2 (R04972, EC 4.1.1.37). Catalysed by uroporphyrinogen decarboxylase: 106868090.
  Coproporphyrinogen III <=> Coproporphyrin III. Coproporphyrinogen III + 3 Oxygen <=> Coproporphyrin III + 3 Hydrogen peroxide (R04178, EC 1.3.3.15). Catalysed by protoporphyrinogen/coproporphyrinogen III oxidase: 106873258.
  Heme <=> Biliverdin. Heme + 3 [Reduced NADPH---hemoprotein reductase] + 3 Oxygen <=> Biliverdin + CO + Fe2+ + 3 [Oxidized NADPH---hemoprotein reductase] + 3 H2O (R00311, EC 1.14.14.18). Catalysed by heme oxygenase 1: 106879648.
  Heme <=> Heme O. Heme + H2O + trans,trans-Farnesyl diphosphate <=> Heme O + Diphosphate (R07411, EC 2.5.1.141). Catalysed by heme o synthase: 106868845.
  Heme O <=> Heme A. Heme O + H2O + 2 Acceptor <=> Heme A + 2 Reduced acceptor (R07412, EC 1.17.99.9). Catalysed by heme a synthase: 106876136.
  3-Phospho-D-glycerate <=> 3-Phospho-D-glyceroyl phosphate. ATP + 3-Phospho-D-glycerate <=> ADP + 3-Phospho-D-glyceroyl phosphate (R01512, EC 2.7.2.3). Catalysed by phosphoglycerate kinase: 106871932.
  3-Phospho-D-glycerate <=> 3-Phosphonooxypyruvate. 3-Phospho-D-glycerate + NAD+ <=> 3-Phosphonooxypyruvate + NADH + H+ (R01513, EC 1.1.1.95). Catalysed by D-3-phosphoglycerate dehydrogenase / 2-oxoglutarate reductase: 106883983.
  L-Serine <=> Pyruvate. L-Serine <=> Pyruvate + Ammonia (R00220, EC 4.3.1.17, 4.3.1.19). Catalysed by threonine dehydratase: 106882032, 106883379; L-serine/L-threonine ammonia-lyase: 106867276.
  L-Serine <=> O-Phospho-L-serine. O-Phospho-L-serine + H2O <=> L-Serine + Orthophosphate (R00582, EC 3.1.3.3). Catalysed by phosphoserine phosphatase: 106877411.
  O-Phospho-L-serine <=> 3-Phosphonooxypyruvate. O-Phospho-L-serine + 2-Oxoglutarate <=> 3-Phosphonooxypyruvate + L-Glutamate (R04173, EC 2.6.1.52). Catalysed by phosphoserine aminotransferase: 106869611.
  L-Serine <=> L-Cysteine. L-Serine + Hydrogen sulfide <=> L-Cysteine + H2O (R00891, EC 4.2.1.22). Catalysed by cystathionine beta-synthase: 106872868.
  L-Serine <=> L-Cystathionine. L-Serine + L-Homocysteine <=> L-Cystathionine + H2O (R01290, EC 4.2.1.22). Catalysed by cystathionine beta-synthase: 106872868.
  L-Cystathionine <=> L-Cysteine. L-Cystathionine + H2O <=> L-Cysteine + Ammonia + 2-Oxobutanoate (R01001, EC 4.4.1.1). Catalysed by cystathionine gamma-lyase: 106884197.
  L-Cystathionine <=> L-Homocysteine. L-Cystathionine + H2O <=> L-Homocysteine + Ammonia + Pyruvate (R01286, EC 4.4.1.13). Catalysed by kynurenine---oxoglutarate transaminase / cysteine-S-conjugate beta-lyase / glutamine---phenylpyruvate transaminase: 106876997.
  L-Homocysteine <=> L-Methionine. 5-Methyltetrahydrofolate + L-Homocysteine <=> Tetrahydrofolate + L-Methionine (R00946, EC 2.1.1.13). Catalysed by 5-methyltetrahydrofolate--homocysteine methyltransferase: 106884474.
  2-Oxo-5-methylthiopentanoic acid <=> Homomethionine. 2-Oxo-5-methylthiopentanoic acid + L-Amino acid <=> Homomethionine + 2-Oxo acid (R08622, EC 2.6.1.-). Catalysed by branched-chain amino acid aminotransferase: 106879281.
  L-Homocysteine <=> L-Methionine. Betaine + L-Homocysteine <=> N,N-Dimethylglycine + L-Methionine (R02821, EC 2.1.1.5). Catalysed by betaine-homocysteine S-methyltransferase: 106875610, 106880067.
  L-Homocysteine <=> L-Methionine. S-Methyl-L-methionine + L-Homocysteine <=> 2 L-Methionine (R11063, EC 2.1.1.10). Catalysed by homocysteine S-methyltransferase: 106873576.
  D-Glycerate <=> 2-Phospho-D-glycerate. D-Glycerate + ATP <=> 2-Phospho-D-glycerate + ADP (R08572, EC 2.7.1.165). Catalysed by glycerate 2-kinase: 106883876.
  2-Phospho-D-glycerate <=> Phosphoenolpyruvate. 2-Phospho-D-glycerate <=> Phosphoenolpyruvate + H2O (R00658, EC 4.2.1.11). Catalysed by enolase 1/2/3: 106877619; enolase 4: 106877636, 106880017.
  2-Phospho-D-glycerate <=> 3-Phospho-D-glycerate (R01518, EC 5.4.2.11). Catalysed by 2,3-bisphosphoglycerate-dependent phosphoglycerate mutase: 106882941.
  Ammonia <=> L-Glutamine. L-Glutamine + H2O <=> L-Glutamate + Ammonia (R00256, EC 6.3.5.5). Catalysed by carbamoyl-phosphate synthase / aspartate carbamoyltransferase / dihydroorotase: 106882594.
  L-Proline <=> (S)-1-Pyrroline-5-carboxylate. L-Proline + NAD+ <=> (S)-1-Pyrroline-5-carboxylate + NADH + H+ (R01248, EC 1.5.1.2). Catalysed by pyrroline-5-carboxylate reductase: 106877093.
  L-Proline <=> (S)-1-Pyrroline-5-carboxylate. L-Proline + NADP+ <=> (S)-1-Pyrroline-5-carboxylate + NADPH + H+ (R01251, EC 1.5.1.2). Catalysed by pyrroline-5-carboxylate reductase: 106877093.
  ATP + Glycerol <=> ADP + sn-Glycerol 3-phosphate (R00847, EC 2.7.1.30). Catalysed by glycerol kinase: 106873255.
  ATP + Glycerone <=> ADP + Glycerone phosphate (R01011, EC 2.7.1.29). Catalysed by triose/dihydroxyacetone kinase / FAD-AMP lyase (cyclizing): 106884066.
  ADP <=> ATP. ATP + H2O <=> ADP + Orthophosphate (R00086, EC 3.6.1.15, 3.6.1.5). Catalysed by apyrase: 106876002; nucleoside-triphosphatase: 106883627.
  ATP + 1-Acylglycerol <=> ADP + 1-Acyl-sn-glycerol 3-phosphate (R02757, EC 2.7.1.94). Catalysed by acylglycerol kinase: 106882107.
  Links 1-Acylglycerol and Glycerol. 1-Acylglycerol + H2O <=> Glycerol + Fatty acid (R01351, EC 3.1.1.23). Catalysed by abhydrolase domain-containing protein 16A: 106871946.
  Links D-Glyceraldehyde and D-Glycerate. D-Glyceraldehyde + NAD+ + H2O <=> D-Glycerate + NADH + H+ (R01752, EC 1.2.1.3). Catalysed by aldehyde dehydrogenase (NAD+): 106868785, 106872010, 106875588, 106876776; aldehyde dehydrogenase family 9 member A1: 106875644; aldehyde dehydrogenase family 7 member A1: 106871909.
  Links Triacylglycerol and 1,2-Diacyl-sn-glycerol. Triacylglycerol + H2O <=> 1,2-Diacyl-sn-glycerol + Fatty acid (R02250, EC 3.1.1.3). Catalysed by pancreatic triacylglycerol lipase: 106872413; pancreatic lipase-related protein 1: 106870659, 106878524; gastric triacylglycerol lipase: 106877383.
  1,2-Diacyl-sn-glycerol <=> Phosphatidate. Phosphatidate + H2O <=> 1,2-Diacyl-sn-glycerol + Orthophosphate (R02239, EC 3.1.3.4). Catalysed by phospholipid phosphatase: 106868070, 106880088; phosphatidate phosphatase LPIN: 106867303; diacylglycerol diphosphate phosphatase / phosphatidate phosphatase: 106867752.
  Phosphatidylserine <=> Phosphatidylethanolamine. Phosphatidylserine <=> Phosphatidylethanolamine + CO2 (R02055, EC 4.1.1.65). Catalysed by phosphatidylserine decarboxylase: 106873183, 106881141.
